One subsystem of Arthrobacter_CORRECTED (javiersolerasanchez/TFG_MicrobialCommunity), a genome-scale metabolic model of an organism or community that the file does not name: 5 reactions.
The model file names no subsystems; reactions are grouped by the subsystem or pathway that their identifiers have in BiGG, VMH, KEGG or MetaCyc, so a group may be only a fragment of its pathway.

reaction | equation | compartment | EC | gene rule | PMID
rxn03286 | H2O [cytosol_0] + 3alpha,7alpha-Dihydroxy-5beta-cholest-24-enoyl-CoA [cytosol] <-> 3alpha,7alpha,24-Trihydroxy-5beta-cholestanoyl-CoA [cytosol] | several | 4.2.1.107 | - | -
rxn03287 | NAD [cytosol_0] + 3alpha,7alpha,24-Trihydroxy-5beta-cholestanoyl-CoA [cytosol] <-> NADH [cytosol_0] + H+ [cytosol_0] + 3alpha,7alpha-Dihydroxy-5beta-24-oxocholestanoyl-CoA [cytosol] | several | 1.1.1.35 | - | -
rxn03289 | NAD [cytosol_0] + 3alpha,7alpha,12alpha,24-Tetrahydroxy-5beta-cholestanoyl-CoA [cytosol] <-> NADH [cytosol_0] + H+ [cytosol_0] + 3alpha,7alpha,12alpha-Trihydroxy-5beta-24-oxocholestanoyl-CoA [cytosol] | several | 1.1.1.35 | - | -
Reaction Added from: gene association: original name:Propanoyl-CoA:acetyl-CoA C-acyltransferase added from:Arthrobacter_aurescens_TC1_SEED_model | Propionyl-CoA [cytosol_0] + Choloyl-CoA [cytosol] <-> CoA [cytosol_0] + 3alpha,7alpha,12alpha-Trihydroxy-5beta-24-oxocholestanoyl-CoA [cytosol] | several | 2.3.1.176 | - | -
Reaction Added from: gene association: original name:(24R,25R)-3alpha,7alpha,12alpha,24-tetrahydroxy-5beta-cholestanoyl- added from:Arthrobacter_aurescens_TC1_SEED_model | 3alpha,7alpha,12alpha,24-Tetrahydroxy-5beta-cholestanoyl-CoA [cytosol] <-> H2O [cytosol_0] + 3alpha,7alpha,12alpha-Trihydroxy-5beta-cholest-24-enoyl-CoA [cytosol] | several | 4.2.1.107 | - | -

Subsystem: Primary bile acid biosynthesis